# Cardiolipin Biosynthesis CL(12:0/a-13:0/i-17:0/23:0) (SMP0618894)

Organism: Rattus norvegicus
Category: Metabolite Pathway / Metabolic
Propagated by homology from SMP0192020

## Summary
Cardiolipin (CL) is an important component of the inner mitochondrial membrane where it constitutes about 20% of the total lipid composition. It is essential for the optimal function of numerous enzymes that are involved in mitochondrial energy metabolism (Wikipedia). Cardiolipin biosynthesis occurs mainly in the mitochondria, but there also exists an alternative synthesis route for CDP-diacylglycerol that takes place in the endoplasmic reticulum. This second route may supplement this pathway. All membrane-localized enzymes are coloured dark green in the image. First, dihydroxyacetone phosphate (or glycerone phosphate) from glycolysis is used by the cytosolic enzyme glycerol-3-phosphate dehydrogenase [NAD(+)] to synthesize sn-glycerol 3-phosphate. Second, the mitochondrial outer membrane enzyme glycerol-3-phosphate acyltransferase esterifies an acyl-group to the sn-1 position of sn-glycerol 3-phosphate to form 1-acyl-sn-glycerol 3-phosphate (lysophosphatidic acid or LPA). Third, the enzyme 1-acyl-sn-glycerol-3-phosphate acyltransferase converts LPA into phosphatidic acid (PA or 1,2-diacyl-sn-glycerol 3-phosphate) by esterifying an acyl-group to the sn-2 position of the glycerol backbone. PA is then transferred to the inner mitochondrial membrane to continue cardiolipin synthesis. Fourth, magnesium-dependent phosphatidate cytidylyltransferase catalyzes the conversion of PA into CDP-diacylglycerol. Fifth, CDP-diacylglycerol--glycerol-3-phosphate 3-phosphatidyltransferase synthesizes phosphatidylglycerophosphate (PGP). Sixth, phosphatidylglycerophosphatase and protein-tyrosine phosphatase dephosphorylates PGP to form phosphatidylglycerol (PG). Last, cardiolipin synthase catalyzes the synthesis of cardiolipin by transferring a phosphatidyl group from a second CDP-diacylglycerol to PG. It requires a divalent metal cation cofactor.

## References
PMID 15057822, PMID 22673903, PMID 15489334, PMID 15632090